Cardiolipin Biosynthesis CL(14:0/22:6(4Z,7Z,10Z,13Z,16Z,19Z)/22:5(7Z,10Z,13Z,16Z,19Z)/20:2(11Z,14Z)) (SMP0221508)

Organism: Homo sapiens
Category: Metabolic

Description:
Cardiolipin (CL) is an important component of the inner mitochondrial membrane where it constitutes about 20% of the total lipid composition. It is essential for the optimal function of numerous enzymes that are involved in mitochondrial energy metabolism (Wikipedia). Cardiolipin biosynthesis occurs mainly in the mitochondria, but there also exists an alternative synthesis route for CDP-diacylglycerol that takes place in the endoplasmic reticulum. This second route may supplement this pathway. All membrane-localized enzymes are coloured dark green in the image. First, dihydroxyacetone phosphate (or glycerone phosphate) from glycolysis is used by the cytosolic enzyme glycerol-3-phosphate dehydrogenase [NAD(+)] to synthesize sn-glycerol 3-phosphate. Second, the mitochondrial outer membrane enzyme glycerol-3-phosphate acyltransferase esterifies an acyl-group to the sn-1 position of sn-glycerol 3-phosphate to form 1-acyl-sn-glycerol 3-phosphate (lysophosphatidic acid or LPA). Third, the enzyme 1-acyl-sn-glycerol-3-phosphate acyltransferase converts LPA into phosphatidic acid (PA or 1,2-diacyl-sn-glycerol 3-phosphate) by esterifying an acyl-group to the sn-2 position of the glycerol backbone. PA is then transferred to the inner mitochondrial membrane to continue cardiolipin synthesis. Fourth, magnesium-dependent phosphatidate cytidylyltransferase catalyzes the conversion of PA into CDP-diacylglycerol. Fifth, CDP-diacylglycerol--glycerol-3-phosphate 3-phosphatidyltransferase synthesizes phosphatidylglycerophosphate (PGP). Sixth, phosphatidylglycerophosphatase and protein-tyrosine phosphatase dephosphorylates PGP to form phosphatidylglycerol (PG). Last, cardiolipin synthase catalyzes the synthesis of cardiolipin by transferring a phosphatidyl group from a second CDP-diacylglycerol to PG. It requires a divalent metal cation cofactor.

Proteins:
Glycerol-3-phosphate dehydrogenase [NAD(+)], cytoplasmic (GPD1, P21695); 1-Acyl-sn-glycerol-3-phosphate acyltransferase epsilon (AGPAT5, Q9NUQ2); Phosphatidate cytidylyltransferase 2 (CDS2, O95674); CDP-diacylglycerol--glycerol-3-phosphate 3-phosphatidyltransferase, mitochondrial (PGS1, Q32NB8); Phosphatidylglycerophosphatase and protein-tyrosine phosphatase 1 (PTPMT1, Q8WUK0); Cardiolipin synthase (CRLS1, Q9UJA2); Glycerol-3-phosphate acyltransferase

Genes in the diagram:
GPAM

Metabolites:
CDP-DG(14:0/18:1(9Z)); Coenzyme A; Cytidine monophosphate; Cytidine triphosphate; Dihydroxyacetone phosphate; Glycerol 3-phosphate; Hydrogen Ion; LysoPA(14:0/0:0); NAD; NADH; Oleoyl-CoA; PA(14:0/18:1(9Z)); PG(16:0/16:0); PGP(14:0/18:1(9Z)); Phosphate; Pyrophosphate; Tetradecanoyl-CoA ; Water

Reactions among these elements:
1. Dihydroxyacetone phosphate + NADH => Glycerol 3-phosphate + NAD; catalyst: Glycerol-3-phosphate dehydrogenase [NAD(+)], cytoplasmic (GPD1)
2. CDP-DG(14:0/18:1(9Z)) + Glycerol 3-phosphate => PGP(14:0/18:1(9Z)) + Cytidine monophosphate; catalyst: CDP-diacylglycerol--glycerol-3-phosphate 3-phosphatidyltransferase, mitochondrial
3. Tetradecanoyl-CoA  + Glycerol 3-phosphate => Coenzyme A + LysoPA(14:0/0:0); catalyst: Glycerol-3-phosphate acyltransferase (GPAM), glycerol-3-phosphate acyltransferase
4. LysoPA(14:0/0:0) + Oleoyl-CoA => Coenzyme A + PA(14:0/18:1(9Z)); catalyst: 1-Acyl-sn-glycerol-3-phosphate acyltransferase epsilon

References:
PMID 16678169, PMID 21173190, PMID 22409430, PMID 16460752, PMID 24549054, PMID 7772607, PMID 14702039, PMID 17974005